Cardiolipin Biosynthesis CL(18:2(9Z,12Z)/20:4(5Z,8Z,11Z,14Z)/18:2(9Z,11Z)/18:1(9Z)) (SMP0218189)

Organism: Homo sapiens
Category: Metabolite Pathway / Metabolic

Summary:
Cardiolipin (CL) is an important component of the inner mitochondrial membrane where it constitutes about 20% of the total lipid composition. It is essential for the optimal function of numerous enzymes that are involved in mitochondrial energy metabolism (Wikipedia). Cardiolipin biosynthesis occurs mainly in the mitochondria, but there also exists an alternative synthesis route for CDP-diacylglycerol that takes place in the endoplasmic reticulum. This second route may supplement this pathway. All membrane-localized enzymes are coloured dark green in the image. First, dihydroxyacetone phosphate (or glycerone phosphate) from glycolysis is used by the cytosolic enzyme glycerol-3-phosphate dehydrogenase [NAD(+)] to synthesize sn-glycerol 3-phosphate. Second, the mitochondrial outer membrane enzyme glycerol-3-phosphate acyltransferase esterifies an acyl-group to the sn-1 position of sn-glycerol 3-phosphate to form 1-acyl-sn-glycerol 3-phosphate (lysophosphatidic acid or LPA). Third, the enzyme 1-acyl-sn-glycerol-3-phosphate acyltransferase converts LPA into phosphatidic acid (PA or 1,2-diacyl-sn-glycerol 3-phosphate) by esterifying an acyl-group to the sn-2 position of the glycerol backbone. PA is then transferred to the inner mitochondrial membrane to continue cardiolipin synthesis. Fourth, magnesium-dependent phosphatidate cytidylyltransferase catalyzes the conversion of PA into CDP-diacylglycerol. Fifth, CDP-diacylglycerol--glycerol-3-phosphate 3-phosphatidyltransferase synthesizes phosphatidylglycerophosphate (PGP). Sixth, phosphatidylglycerophosphatase and protein-tyrosine phosphatase dephosphorylates PGP to form phosphatidylglycerol (PG). Last, cardiolipin synthase catalyzes the synthesis of cardiolipin by transferring a phosphatidyl group from a second CDP-diacylglycerol to PG. It requires a divalent metal cation cofactor.

References:
PMID 16678169, PMID 21173190, PMID 22409430, PMID 18238778, PMID 16460752, PMID 24549054, PMID 7772607, PMID 14702039, PMID 17974005